Redox Metabolism in an organism or community that the file does not name
Subsystem of SRR9206446.asm1 (Gibbons-Lab/2021_microbiome_course_data), a genome-scale metabolic model of an organism or community that the file does not name. It holds 7 reactions and 7 genes.
The model file names no subsystems; reactions are grouped by the subsystem or pathway that their identifiers have in BiGG, VMH, KEGG or MetaCyc, so a group may be only a fragment of its pathway.

reaction | equation | compartment | EC | gene rule | PMID
Aldehyde dehydrogenase  formaldehyde  NAD | Formaldehyde + H2O + NAD+ -> Formate + 2 H+ + NADH | cytosol | 1.2.1.46 | k141_103_4 or k141_38_82 | -
CYTBD2 | 2 H+ [cytosol] + Menaquinol 8 [cytosol] + 0.5 O2 [cytosol] -> H2O [cytosol] + 2 H+ [extracellular space] + Menaquinone 8 [cytosol] | several | - | k141_85_63 | -
MYCTR | 2 Mycothiol (reduced) + NADP+ <-> H+ + Mycothiol (oxidized - dimer) + NADPH | cytosol | - | k141_17_31 | -
MYCTR2 | Oxidized glutathione + 2 Mycothiol (reduced) -> 2 Reduced glutathione + Mycothiol (oxidized - dimer) | cytosol | - | k141_17_31 | -
Nitronate Monooxygenase | Ethanolamine + Reduced FMN + O2 -> Acetaldehyde + FMN C17H19N4O9P + Nitrite + 6 H+ | cytosol | - | k141_17_44 or k141_79_5 | -
CMCBTFL | Carboxymycobactin T (R=8 carbon, final carbon is carboxyl group) [cytosol] + Iron (Fe3+) [extracellular space] -> Iron(III) chelated carboxymycobactin T (R=8 carbon, final carbon is carboxyl group) [cytosol] | several | - | k141_14_23 | -
CMCBTFU | Iron(III) chelated carboxymycobactin T (R=8 carbon, final carbon is carboxyl group) -> Carboxymycobactin T (R=8 carbon, final carbon is carboxyl group) + Iron (Fe3+) + H+ | cytosol | - | k141_14_23 | -

Genes: k141_103_4, k141_38_82, k141_14_23, k141_85_63, k141_17_31, k141_17_44, k141_79_5